Pathway: Pentose phosphate pathway - Pseudomonas sp. Os17
KEGG pathway psos00030
Organism: Pseudomonas sp. Os17 (Prokaryotes > Bacteria > other Gammaproteobacteria > Pseudomonas)
Projected from a reference pathway through KEGG orthologs, so not all of it need apply to this organism.
Class: Metabolism > Carbohydrate metabolism

[Pentose phosphate pathway (Pentose phosphate cycle) (module M00004, complete in this genome)]
1. beta-D-Glucose 6-phosphate => D-Glucono-1,5-lactone 6-phosphate. beta-D-Glucose 6-phosphate + NADP+ <=> D-Glucono-1,5-lactone 6-phosphate + NADPH + H+ (R02736, EC 1.1.1.363, 1.1.1.49). Catalysed by glucose-6-phosphate 1-dehydrogenase: POS17_3148, zwf-1 (POS17_4677). Alternatively: beta-D-Glucose 6-phosphate + NAD+ <=> D-Glucono-1,5-lactone 6-phosphate + NADH + H+ (R10907, EC 1.1.1.363). Catalysed by glucose-6-phosphate 1-dehydrogenase: POS17_3148, zwf-1.
2. D-Glucono-1,5-lactone 6-phosphate => 6-Phospho-D-gluconate. D-Glucono-1,5-lactone 6-phosphate + H2O <=> 6-Phospho-D-gluconate (R02035, EC 3.1.1.31). Catalysed by 6-phosphogluconolactonase: POS17_4676; 6-phosphogluconolactonase: pggL (POS17_2794).
3. 6-Phospho-D-gluconate => D-Ribulose 5-phosphate. 6-Phospho-D-gluconate + NADP+ <=> D-Ribulose 5-phosphate + CO2 + NADPH + H+ (R01528, EC 1.1.1.44). Catalysed by 6-phosphogluconate dehydrogenase: POS17_3149. Alternatively: 6-Phospho-D-gluconate + NAD+ <=> D-Ribulose 5-phosphate + CO2 + NADH + H+ (R10221, EC 1.1.1.343). Catalysed by 6-phosphogluconate dehydrogenase: POS17_3149.
4. D-Ribulose 5-phosphate <=> D-Xylulose 5-phosphate (R01529, EC 5.1.3.1). Catalysed by ribulose-phosphate 3-epimerase: POS17_5566.
5. From the product of step 3: D-Ribulose 5-phosphate <=> D-Ribose 5-phosphate. D-Ribose 5-phosphate <=> D-Ribulose 5-phosphate (R01056, EC 5.3.1.6). Catalysed by ribose 5-phosphate isomerase A: POS17_5850.
6. D-Ribose 5-phosphate + D-Xylulose 5-phosphate <=> Sedoheptulose 7-phosphate + D-Glyceraldehyde 3-phosphate. Sedoheptulose 7-phosphate + D-Glyceraldehyde 3-phosphate <=> D-Ribose 5-phosphate + D-Xylulose 5-phosphate (R01641, EC 2.2.1.1). Catalysed by transketolase: POS17_5722.
7. Sedoheptulose 7-phosphate + D-Glyceraldehyde 3-phosphate <=> D-Erythrose 4-phosphate + D-Fructose 6-phosphate (R08575, EC 2.2.1.2). Catalysed by transaldolase: talB (POS17_1997).
8. D-Erythrose 4-phosphate + D-Xylulose 5-phosphate <=> D-Fructose 6-phosphate + D-Glyceraldehyde 3-phosphate. D-Fructose 6-phosphate + D-Glyceraldehyde 3-phosphate <=> D-Erythrose 4-phosphate + D-Xylulose 5-phosphate (R01067, EC 2.2.1.1). Catalysed by transketolase: POS17_5722.
9. D-Fructose 6-phosphate <=> alpha-D-Glucose 6-phosphate. alpha-D-Glucose 6-phosphate <=> D-Fructose 6-phosphate (R13199, EC 5.3.1.9). Catalysed by glucose-6-phosphate isomerase: pgi (POS17_5246).
10. alpha-D-Glucose 6-phosphate <=> beta-D-Glucose 6-phosphate (R02739, EC 5.3.1.9). Catalysed by glucose-6-phosphate isomerase: pgi.

[Entner-Doudoroff pathway, glucose-6P => glyceraldehyde-3P + pyruvate (module M00008, complete in this genome)]
1. beta-D-Glucose 6-phosphate => D-Glucono-1,5-lactone 6-phosphate. Reaction R02736 (POS17_3148, zwf-1), as in step 1 of module M00004.
2. D-Glucono-1,5-lactone 6-phosphate => 6-Phospho-D-gluconate. Reaction R02035 (POS17_4676, pggL), as in step 2 of module M00004.
3. 6-Phospho-D-gluconate => 2-Dehydro-3-deoxy-6-phospho-D-gluconate. 6-Phospho-D-gluconate <=> 2-Dehydro-3-deoxy-6-phospho-D-gluconate + H2O (R02036, EC 4.2.1.12). Catalysed by phosphogluconate dehydratase: POS17_4689.
4. 2-Dehydro-3-deoxy-6-phospho-D-gluconate <=> D-Glyceraldehyde 3-phosphate + Pyruvate (R05605, EC 4.1.2.14). Catalysed by 2-dehydro-3-deoxyphosphogluconate aldolase / (4S)-4-hydroxy-2-oxoglutarate aldolase: POS17_4675.

[Further reactions]
  D-Fructose 1,6-bisphosphate <=> D-Glyceraldehyde 3-phosphate. D-Fructose 1,6-bisphosphate <=> Glycerone phosphate + D-Glyceraldehyde 3-phosphate (R01068, EC 4.1.2.13). Catalysed by fructose-bisphosphate aldolase, class II: POS17_5717.
  D-Ribose 5-phosphate <=> 5-Phospho-alpha-D-ribose 1-diphosphate. ATP + D-Ribose 5-phosphate <=> AMP + 5-Phospho-alpha-D-ribose 1-diphosphate (R01049, EC 2.7.6.1). Catalysed by ribose-phosphate pyrophosphokinase: POS17_5127.
  2-Dehydro-3-deoxy-D-gluconate => 2-Dehydro-3-deoxy-6-phospho-D-gluconate. ATP + 2-Dehydro-3-deoxy-D-gluconate <=> ADP + 2-Dehydro-3-deoxy-6-phospho-D-gluconate (R01541, EC 2.7.1.45). Catalysed by 2-dehydro-3-deoxygluconokinase: POS17_3746.
  6-Phospho-D-gluconate => 6-Phospho-2-dehydro-D-gluconate. 6-Phospho-D-gluconate + NAD+ <=> 6-Phospho-2-dehydro-D-gluconate + NADH + H+ (R02032, EC 1.1.1.43). Catalysed by phosphogluconate 2-dehydrogenase: ghrB1 (POS17_3330).
  6-Phospho-D-gluconate => 6-Phospho-2-dehydro-D-gluconate. 6-Phospho-D-gluconate + NADP+ <=> 6-Phospho-2-dehydro-D-gluconate + NADPH + H+ (R02034, EC 1.1.1.43). Catalysed by phosphogluconate 2-dehydrogenase: ghrB1.
  D-Xylulose 5-phosphate => D-Glyceraldehyde 3-phosphate. D-Xylulose 5-phosphate + Orthophosphate <=> Acetyl phosphate + D-Glyceraldehyde 3-phosphate + H2O (R01621, EC 4.1.2.9). Catalysed by xylulose-5-phosphate/fructose-6-phosphate phosphoketolase: xfp (POS17_2943).
  D-Glyceraldehyde 3-phosphate => 3-Phospho-D-glycerate. D-Glyceraldehyde 3-phosphate + NADP+ + H2O <=> 3-Phospho-D-glycerate + NADPH + H+ (R01058, EC 1.2.1.9). Catalysed by glyceraldehyde-3-phosphate dehydrogenase (NADP+): POS17_3876.
  D-Fructose 1,6-bisphosphate => D-Fructose 6-phosphate. D-Fructose 1,6-bisphosphate + H2O <=> D-Fructose 6-phosphate + Orthophosphate (R00762, EC 3.1.3.11). Catalysed by fructose-1,6-bisphosphatase I: POS17_0384.
  alpha-D-Glucose 6-phosphate <=> beta-D-Fructose 6-phosphate (R02740, EC 5.3.1.9). Catalysed by glucose-6-phosphate isomerase: pgi.
  D-Gluconic acid => 6-Phospho-D-gluconate. ATP + D-Gluconic acid <=> ADP + 6-Phospho-D-gluconate (R01737, EC 2.7.1.12). Catalysed by gluconokinase: gntK-2 (POS17_4647).
  D-Gluconic acid <=> 2-Keto-D-gluconic acid. D-Gluconic acid + NADP+ <=> 2-Keto-D-gluconic acid + NADPH + H+ (R01739, EC 1.1.1.215). Catalysed by glyoxylate/hydroxypyruvate/2-ketogluconate reductase: POS17_1008.
  2-Keto-D-gluconic acid => 6-Phospho-2-dehydro-D-gluconate. ATP + 2-Keto-D-gluconic acid <=> ADP + 6-Phospho-2-dehydro-D-gluconate (R02658, EC 2.7.1.13). Catalysed by dehydrogluconokinase: POS17_3328.
  D-Gluconic acid => 2-Keto-D-gluconic acid. D-Gluconic acid + FAD <=> 2-Keto-D-gluconic acid + FADH2 (R01741, EC 1.1.99.3). Catalysed by gluconate 2-dehydrogenase alpha chain: POS17_0058; gluconate 2-dehydrogenase gamma chain: POS17_0057.
  D-Glycerate => 2-Phospho-D-glycerate. D-Glycerate + ATP <=> 2-Phospho-D-glycerate + ADP (R08572, EC 2.7.1.165). Catalysed by glycerate 2-kinase: POS17_1719.
  D-Glucose => D-Glucono-1,5-lactone. D-Glucose + Quinone <=> D-Glucono-1,5-lactone + Hydroquinone (R00305, EC 1.1.5.9). Catalysed by glucose dehydrogenase: POS17_0201.
  D-Ribose <=> D-Ribose 5-phosphate. ATP + D-Ribose <=> ADP + D-Ribose 5-phosphate (R01051, EC 2.7.1.15). Catalysed by ribokinase: POS17_2060.
  alpha-D-Ribose 1-phosphate <=> D-Ribose 5-phosphate (R01057, EC 5.4.2.2). Catalysed by phosphoglucomutase: POS17_2845; phosphomannomutase / phosphoglucomutase: POS17_6011.
  2-Amino-2-deoxy-D-gluconate => 2-Dehydro-3-deoxy-D-gluconate. 2-Amino-2-deoxy-D-gluconate <=> 2-Dehydro-3-deoxy-D-gluconate + Ammonia (R01544, EC 4.3.1.9). Catalysed by glucosaminate ammonia-lyase: POS17_0950.
  Deoxyribose <=> 2-Deoxy-D-ribose 5-phosphate. 2-Deoxy-D-ribose 5-phosphate + ADP <=> Deoxyribose + ATP (R02750, EC 2.7.1.15). Catalysed by ribokinase: POS17_2060.
  D-Glucose => D-Glucono-1,5-lactone. D-Glucose + Ubiquinone <=> D-Glucono-1,5-lactone + Ubiquinol (R06620, EC 1.1.5.2). Catalysed by quinoprotein glucose dehydrogenase: POS17_4889.
  D-Ribose 1,5-bisphosphate => 5-Phospho-alpha-D-ribose 1-diphosphate. D-Ribose 1,5-bisphosphate + ATP <=> 5-Phospho-alpha-D-ribose 1-diphosphate + ADP (R06836, EC 2.7.4.23). Catalysed by ribose 1,5-bisphosphokinase: phnN (POS17_4566).

[Modules complete in this genome]
  Pentose phosphate pathway (Pentose phosphate cycle) (M00004)
  PRPP biosynthesis, ribose-5P => PRPP (M00005)
  Pentose phosphate pathway, oxidative phase, glucose-6P => ribulose-5P (M00006)
  Pentose phosphate pathway, non-oxidative phase, fructose-6P => ribose-5P (M00007)
  Entner-Doudoroff pathway, glucose-6P => glyceraldehyde-3P + pyruvate (M00008)
